One subsystem of AGORA2 Bacillus mycoides DSM 2048, a genome-scale metabolic model of Bacillus mycoides DSM 2048, version 2.01: 11 reactions and 12 genes.

1. adenylsuccinate lyase, EC 4.3.2.2
   N6-(1,2-Dicarboxyethyl)-AMP ⇌ AMP + Fumarate  (cytosol)
   Genes: 526997.3.peg.125

2. adenylosuccinate lyase, EC 4.3.2.2
   (S)-2-[5-Amino-1-(5-phospho-D-ribosyl)imidazole-4-carboxamido]succinate ⇌ 5-Amino-1-(5-Phospho-D-ribosyl)imidazole-4-carboxamide + Fumarate  (cytosol)
   Genes: 526997.3.peg.125

3. Phosphoribosylaminoimidazolecarboxamide Formyltransferase, EC 2.1.2.3
   10-Formyltetrahydrofolate + 5-Amino-1-(5-Phospho-D-ribosyl)imidazole-4-carboxamide ⇌ 5-Formamido-1-(5-phospho-D-ribosyl)imidazole-4-carboxamide + 5,6,7,8-Tetrahydrofolate  (cytosol)
   Genes: 526997.3.117_12.peg

4. IMP Cyclohydrolase, EC 2.1.2.3, 3.5.4.10
   H2O + IMP ⇌ 5-Formamido-1-(5-phospho-D-ribosyl)imidazole-4-carboxamide  (cytosol)
   Genes: 526997.3.117_12.peg

5. Glutamine Phosphoribosyldiphosphate Amidotransferase, EC 2.4.2.14
   L-glutamine + H2O + 5-Phospho-alpha-D-ribose 1-diphosphate → L-glutamate + Diphosphate + 5-Phospho-beta-D-ribosylamine  (cytosol)
   Genes: 526997.3.120.peg

6. phosphoribosylglycinamide synthetase, EC 6.3.4.13
   ATP + Glycine + 5-Phospho-beta-D-ribosylamine → ADP + N1-(5-Phospho-D-ribosyl)glycinamide + H+ + phosphate  (cytosol)
   Genes: 526997.3.116.peg

7. phosphoribosylglycinamide formyltransferase, irreversible, EC 2.1.2.2
   10-Formyltetrahydrofolate + N1-(5-Phospho-D-ribosyl)glycinamide → N2-Formyl-N1-(5-phospho-D-ribosyl)glycinamide + H+ + 5,6,7,8-Tetrahydrofolate  (cytosol)
   Genes: 526997.3.118_3.peg

8. Phosphoribosylformylglycinamidine Synthase, EC 6.3.5.3
   ATP + N2-Formyl-N1-(5-phospho-D-ribosyl)glycinamide + L-glutamine + H2O → ADP + 2-(Formamido)-N1-(5-phospho-D-ribosyl)acetamidine + L-glutamate + H+ + phosphate  (cytosol)
   Genes: 526997.3.121_5.peg or 526997.3.122_6.peg or 526997.3.123_7.peg

9. phosphoribosylaminoimidazole synthase, EC 6.3.3.1
   ATP + 2-(Formamido)-N1-(5-phospho-D-ribosyl)acetamidine → ADP + 5-amino-1-(5-phospho-D-ribosyl)imidazole + 2 H+ + phosphate  (cytosol)
   Genes: 526997.3.119_8.peg

10. Phosphoribosylaminoimidazole carboxylase, EC 4.1.1.21
   5-amino-1-(5-phospho-D-ribosyl)imidazole + ATP + Bicarbonate → 5-amino-1-(5-phospho-D-ribosyl)imidazole-4-carboxylate + ADP + H+ + phosphate  (cytosol)
   Genes: 526997.3.126_9.peg or 526997.3.127_22.peg

11. phosphoribosylaminoimidazolesuccinocarboxamide synthase, EC 6.3.2.6
   5-amino-1-(5-phospho-D-ribosyl)imidazole-4-carboxylate + L-aspartate + ATP → (S)-2-[5-Amino-1-(5-phospho-D-ribosyl)imidazole-4-carboxamido]succinate + ADP + H+ + phosphate  (cytosol)
   Genes: 526997.3.124_10.peg

Genes: 526997.3.peg.125, 526997.3.117_12.peg, 526997.3.126_9.peg, 526997.3.127_22.peg, 526997.3.118_3.peg, 526997.3.120.peg, 526997.3.116.peg, 526997.3.119_8.peg, 526997.3.124_10.peg, 526997.3.121_5.peg, 526997.3.122_6.peg, 526997.3.123_7.peg

Subsystem: Purine synthesis